Miscellaneous in Brevibacillus agri 5-2
Subsystem of AGORA 1.03 Brevibacillus agri 5-2, a genome-scale metabolic model of Brevibacillus agri 5-2. It holds 3 reactions and 2 genes.

reaction | equation | compartment | EC | gene rule | PMID
H2CO3D: Carboxylic Acid Dissociation | carbon dioxide + Water <=> proton + Bicarbonate | cytosol | - | g.240096.CDS.724 | -
PPA2: Inorganic Triphosphatase | Water + triphosphate(5-) => proton + hydrogenphosphate + Diphosphate | cytosol | 3.6.1.25 | - | -
PRDX: Peroxidase (Multiple Substrates) | Hydrogen peroxide + methanol => formaldehyde + 2 Water | cytosol | 1.11.1.21, 1.11.1.6, 1.11.1.7 | g.240096.CDS.4611 | -

Genes: g.240096.CDS.724, g.240096.CDS.4611